One subsystem of GCF_051065075.1 (pascalaldo/bigg_models_data), a genome-scale metabolic model of an organism or community that the file does not name: 29 reactions and 23 genes.
The model file names no subsystems; reactions are grouped by the subsystem or pathway that their identifiers have in BiGG, VMH, KEGG or MetaCyc, so a group may be only a fragment of its pathway.

reaction | equation | compartment | EC | gene rule | PMID
Calcium / sodium antiporter (1:1) | Calcium [cytosol] + Sodium [periplasm] <-> Calcium [periplasm] + Sodium [cytosol] | several | - | CLOINNGCF_051065075_20525 | -
Cadmium (+2) transport in via permease (no H+) | Cadmium [periplasm] -> Cadmium [cytosol] | several | - | CLOINNGCF_051065075_02900 | -
Iron (II) transport via ABC system (periplasm) | ATP [cytosol] + Fe2+ [periplasm] + H2O [cytosol] -> ADP [cytosol] + Fe2+ [cytosol] + H+ [cytosol] + Phosphate [cytosol] | several | - | CLOINNGCF_051065075_06465 or CLOINNGCF_051065075_15815 | -
Iron (+2) transport in via permease (no H+) | Fe2+ [periplasm] -> Fe2+ [cytosol] | several | - | CLOINNGCF_051065075_02900 | -
Ferroxidase | 4 Fe2+ + 4 H+ + O2 -> 4 Iron (Fe3+) + 2 H2O | periplasm | 1.16.3.1 | - | -
Iron (III) transport via ABC system (periplasm to cytoplasm) | ATP [cytosol] + Iron (Fe3+) [periplasm] + H2O [cytosol] -> ADP [cytosol] + Iron (Fe3+) [cytosol] + H+ [cytosol] + Phosphate [cytosol] | several | 3.6.3.30 | CLOINNGCF_051065075_02385 | -
Hydrogen sulfide oxidation | Hydrogen sulfide + 2 O2 -> 2 H+ + Sulfate | cytosol | - | none (spontaneous) | -
Magnesium (Mg+2) ABC transporter (ubtake, periplasm) | ATP [cytosol] + H2O [cytosol] + Magnesium [periplasm] -> ADP [cytosol] + H+ [cytosol] + Magnesium [cytosol] + Phosphate [cytosol] | several | 3.6.3.2 | CLOINNGCF_051065075_21405 | -
Manganese transport in via permease (no H+) | Manganese [periplasm] -> Manganese [cytosol] | several | - | CLOINNGCF_051065075_02900 | -
Manganese Mn2 transport via ABC system periplasm | ATP [cytosol] + H2O [cytosol] + Manganese [periplasm] -> ADP [cytosol] + H+ [cytosol] + Manganese [cytosol] + Phosphate [cytosol] | several | 3.6.3.35 | CLOINNGCF_051065075_10375 | -
Ammonia reversible transport (periplasm) | Ammonium [periplasm] <-> Ammonium [cytosol] | several | - | none (spontaneous) | -
O2 transport via diffusion (periplasm) | O2 [periplasm] <-> O2 [cytosol] | several | - | none (spontaneous) | -
Phosphate transport via ABC system (uptake, periplasm) | ATP [cytosol] + H2O [cytosol] + Phosphate [periplasm] -> ADP [cytosol] + H+ [cytosol] + 2 Phosphate [cytosol] | several | 3.6.3.27 | CLOINNGCF_051065075_08010 | -
Selenatenate transport via ABC system (periplasm) | ATP [cytosol] + H2O [cytosol] + Selenate [periplasm] -> ADP [cytosol] + H+ [cytosol] + Phosphate [cytosol] + Selenate [cytosol] | several | - | CLOINNGCF_051065075_13585 or CLOINNGCF_051065075_13750 or CLOINNGCF_051065075_17720 | -
Selenate reductase | Menaquinol 8 + Selenate -> H2O + Menaquinone 8 + Selenite | cytosol | - | CLOINNGCF_051065075_05625 | -
Selenate transport via proton symport (periplasm) | 2 H+ [periplasm] + Selenate [periplasm] -> 2 H+ [cytosol] + Selenate [cytosol] | several | - | CLOINNGCF_051065075_02040 or CLOINNGCF_051065075_13585 | -
Chloride transport out via proton antiport (2:1) (periplasm) | 2 Chloride [cytosol] + H+ [periplasm] -> 2 Chloride [periplasm] + H+ [cytosol] | several | - | CLOINNGCF_051065075_20560 | -
Chloride ion transport in via diffusion (periplasm) | Chloride [periplasm] -> Chloride [cytosol] | several | - | - | -
Cobalt (Co+2) ABC transporter (periplasm) | ATP [cytosol] + Co2+ [cytosol] + H2O [cytosol] -> ADP [cytosol] + Co2+ [periplasm] + H+ [cytosol] + Phosphate [cytosol] | several | - | CLOINNGCF_051065075_19735 | -
Cobalt transport in via permease (no H+) | Co2+ [periplasm] -> Co2+ [cytosol] | several | - | CLOINNGCF_051065075_02900 | -
Cobalt II transport via ABC system periplasm I | ATP [cytosol] + Co2+ [periplasm] + H2O [cytosol] -> ADP [cytosol] + Co2+ [cytosol] + H+ [cytosol] + Phosphate [cytosol] | several | - | CLOINNGCF_051065075_19735 | -
Copper (Cu+2) ABC transporter (periplasm) | ATP [cytosol] + Copper [cytosol] + H2O [cytosol] -> ADP [cytosol] + Copper [periplasm] + H+ [cytosol] + Phosphate [cytosol] | several | 3.6.3.4 | CLOINNGCF_051065075_16945 | -
Copper transport in via permease (no H+) | Copper [periplasm] -> Copper [cytosol] | several | - | CLOINNGCF_051065075_02900 | -
Potassium ABC transporter (periplasm) | ATP [cytosol] + H2O [cytosol] + Potassium [periplasm] -> ADP [cytosol] + H+ [cytosol] + Potassium [cytosol] + Phosphate [cytosol] | several | 3.6.3.10, 3.6.3.12 | CLOINNGCF_051065075_19380 or CLOINNGCF_051065075_19425 or (CLOINNGCF_051065075_19375 and CLOINNGCF_051065075_19380) | -
Potassium transport out via proton antiport (periplasm) | H+ [periplasm] + Potassium [cytosol] -> H+ [cytosol] + Potassium [periplasm] | several | - | CLOINNGCF_051065075_06690 | -
Zinc (Zn+2) ABC transporter, efflux (periplasm) | ATP [cytosol] + H2O [cytosol] + Zinc [cytosol] -> ADP [cytosol] + H+ [cytosol] + Phosphate [cytosol] + Zinc [periplasm] | several | 3.6.3.5 | CLOINNGCF_051065075_14780 | -
Zinc transport in via permease (no H+) | Zinc [periplasm] -> Zinc [cytosol] | several | - | CLOINNGCF_051065075_02900 | -
Zinc (Zn+2) transport via ABC system (periplasm) | ATP [cytosol] + H2O [cytosol] + Zinc [periplasm] -> ADP [cytosol] + H+ [cytosol] + Phosphate [cytosol] + Zinc [cytosol] | several | 3.6.3.5 | CLOINNGCF_051065075_03045 or CLOINNGCF_051065075_10375 or CLOINNGCF_051065075_12810 | -
Boundary reactions, extracellular space, both ways: Selenite.

Subsystem: Inorganic Ion Transport and Metabolism